One subsystem of 1496.17314.PATRIC.KEGGprot.bhi (csbl/cdifficile_diet_interactions), a genome-scale metabolic model of an organism or community that the file does not name: 3 reactions and 1 gene.
The model file names no subsystems; reactions are grouped by the subsystem or pathway that their identifiers have in BiGG, VMH, KEGG or MetaCyc, so a group may be only a fragment of its pathway.
The model names genes by KEGG entries, such as toc:Toce_0214. These are probably homologs, not this organism's own genes.

reaction | equation | compartment | EC | gene rule | PMID
2-phenyl-1,3-propanediol monocarbamate:NAD+ oxidoreductase | 2-Phenyl-1,3-propanediol monocarbamate + NAD <=> 3-Carbamoyl-2-phenylpropionaldehyde + NADH + H+ | cytosol | 1.1.1.1 | toc:Toce_0214 | -
4-hydroxy-5-phenyltetrahydro-1,3-oxazin-2-one:NAD+ oxidoreductase | 4-Hydroxy-5-phenyltetrahydro-1,3-oxazin-2-one + NAD => 5-Phenyl-1,3-oxazinane-2,4-dione + NADH + H+ | cytosol | 1.1.1.1 | toc:Toce_0214 | -
alcophosphamide:NAD+ oxidoreductase | Aldophosphamide + NADH + H+ <=> Alcophosphamide + NAD | cytosol | 1.1.1.1 | toc:Toce_0214 | -

Subsystem: Drug metabolism - cytochrome P450